Valine, leucine and isoleucine biosynthesis in an organism that the file does not name
Subsystem of eciSM966_batch (ecModels, model), a genome-scale metabolic model of an organism that the file does not name. It holds 36 reactions and 12 genes.

1. acetyl-CoA:3-methyl-2-oxobutanoate C-acetyltransferase (thioester-hydrolysing, carboxymethyl-forming); (r_0698), EC 2.3.3.13
   3-methyl-2-oxobutanoate [cytoplasm] + acetyl-CoA [cytoplasm] + H2O [cytoplasm] -> 2-isopropylmalate [cytoplasm] + CoA [cytoplasm] + H+ [extracellular]
   Genes: LEU4 [KLMA_50402] or LEU4 [KLMA_60226]

2. L-Valine:tRNAVal ligase (AMP-forming) (No1) (r_0694No1)
   ATP + L-valine + tRNA(Val), cytoplasmic + 5.5556e-06 prot_W0TCE4 -> AMP + diphosphate + Val-tRNA(Val)  (cytoplasm)
   Genes: VAS1 [KLMA_50431]

3. L-Valine:tRNAVal ligase (AMP-forming) (No1) (r_0695No1)
   ATP [mitochondrion] + L-valine [mitochondrion] + tRNA(Val), mitochondrial [mitochondrion] + 5.5556e-06 prot_W0TCE4 [cytoplasm] -> AMP [mitochondrion] + diphosphate [mitochondrion] + Val-tRNA(Val) [mitochondrion]
   Genes: VAS1 [KLMA_50431]

4. (2R,3S)-3-methylmalate:NAD+ oxidoreductase (No1) (r_0696No1)
   2-oxobutanoate + CO2 + NADH + 3.0694e-05 prot_W0T818 -> D-erythro-3-methylmalate + NAD  (cytoplasm)
   Genes: LEU2 [KLMA_20483]

5. (2R,3S)-3-methylmalate:NAD+ oxidoreductase (No1) (r_0697No1)
   2-oxobutanoate [mitochondrion] + CO2 [mitochondrion] + NADH [mitochondrion] + 3.0694e-05 prot_W0T818 [cytoplasm] -> D-erythro-3-methylmalate [mitochondrion] + NAD [mitochondrion]
   Genes: LEU2 [KLMA_20483]

6. L-Isoleucine:tRNA(Ile) ligase (AMP-forming) (arm) (arm_r_0701)
   ATP + L-isoleucine + tRNA(Ile), cytoplasmic -> pmet_r_0701  (cytoplasm)
   Genes: ILS1 [KLMA_80369] or ISM1 [KLMA_60393]

7. L-Isoleucine:tRNA(Ile) ligase (AMP-forming) (No1) (r_0701No1)
   pmet_r_0701 + 3.4549e-06 prot_W0TH20 -> AMP + diphosphate + Ile-tRNA(Ile)  (cytoplasm)
   Genes: ILS1 [KLMA_80369]

8. L-Isoleucine:tRNA(Ile) ligase (AMP-forming) (No2) (r_0701No2)
   pmet_r_0701 + 3.4549e-06 prot_W0THS6 -> AMP + diphosphate + Ile-tRNA(Ile)  (cytoplasm)
   Genes: ISM1 [KLMA_60393]

9. L-Leucine:tRNA(Leu) ligase (AMP-forming) (arm) (arm_r_0702)
   ATP + L-leucine + tRNA(Leu), cytoplasmic -> pmet_r_0702  (cytoplasm)
   Genes: CDC60 [KLMA_70017] or NAM2 [KLMA_70077]

10. L-Leucine:tRNA(Leu) ligase (AMP-forming) (No1) (r_0702No1)
   pmet_r_0702 + 7.4074e-06 prot_W0TEU3 -> AMP + diphosphate + Leu-tRNA(Leu)  (cytoplasm)
   Genes: CDC60 [KLMA_70017]

11. L-Leucine:tRNA(Leu) ligase (AMP-forming) (No2) (r_0702No2)
   pmet_r_0702 + 7.4074e-06 prot_W0TEZ8 -> AMP + diphosphate + Leu-tRNA(Leu)  (cytoplasm)
   Genes: NAM2 [KLMA_70077]

12. acetyl-CoA:3-methyl-2-oxobutanoate C-acetyltransferase (thioester-hydrolysing, carboxymethyl-forming); (r_0699), EC 2.3.3.13
   3-methyl-2-oxobutanoate + acetyl-CoA + H2O -> 2-isopropylmalate + CoA + H+  (mitochondrion)
   Genes: LEU4 [KLMA_50402] or LEU4 [KLMA_60226]

13. 2-Isopropylmalate hydro-lyase (No1) (r_0703No1)
   2-isopropylmalate [mitochondrion] + 2.9965e-05 prot_W0TCR6 [cytoplasm] -> 2-isopropylmaleic acid [mitochondrion] + H2O [mitochondrion]
   Genes: LEU1 [KLMA_50154]

14. 2-Isopropylmalate hydro-lyase (reversible) (No1) (r_0703_REVNo1)
   2-isopropylmaleic acid [mitochondrion] + H2O [mitochondrion] + 2.9965e-05 prot_W0TCR6 [cytoplasm] -> 2-isopropylmalate [mitochondrion]
   Genes: LEU1 [KLMA_50154]

15. 3-Isopropylmalate hydro-lyase (reversible) (No1) (r_0704_REVNo1)
   2-isopropylmaleic acid [mitochondrion] + H2O [mitochondrion] + 2.9965e-05 prot_W0TCR6 [cytoplasm] -> (2R,3S)-3-isopropylmalate [mitochondrion]
   Genes: LEU1 [KLMA_50154]

16. 3-Isopropylmalate hydro-lyase (No1) (r_0704No1)
   (2R,3S)-3-isopropylmalate [mitochondrion] + 2.9965e-05 prot_W0TCR6 [cytoplasm] -> 2-isopropylmaleic acid [mitochondrion] + H2O [mitochondrion]
   Genes: LEU1 [KLMA_50154]

17. 3-Isopropylmalate:NAD+ oxidoreductase (No1) (r_0705No1)
   (2R,3S)-3-isopropylmalate [mitochondrion] + NAD [mitochondrion] + 3.0694e-05 prot_W0T818 [cytoplasm] -> (2S)-2-isopropyl-3-oxosuccinate [mitochondrion] + H+ [mitochondrion] + NADH [mitochondrion]
   Genes: LEU2 [KLMA_20483]

18. (2S)-2-isopropyl-3-oxosuccinate[m]=>4-methyl-2-oxopentanoate[m]+carbon dioxide[m] (No1) (r_0700No1)
   (2S)-2-isopropyl-3-oxosuccinate [mitochondrion] + H+ [mitochondrion] + 3.0694e-05 prot_W0T818 [cytoplasm] -> 4-methyl-2-oxopentanoate [mitochondrion] + CO2 [mitochondrion]
   Genes: LEU2 [KLMA_20483]

19. 3-Isopropylmalate:NAD+ oxidoreductase (reversible) (No1) (r_0705_REVNo1)
   (2S)-2-isopropyl-3-oxosuccinate [mitochondrion] + H+ [mitochondrion] + NADH [mitochondrion] + 3.0694e-05 prot_W0T818 [cytoplasm] -> (2R,3S)-3-isopropylmalate [mitochondrion] + NAD [mitochondrion]
   Genes: LEU2 [KLMA_20483]

20. pyruvate:2-oxobutanoate acetaldehydetransferase (decarboxylating) (No1) (r_0692No1)
   2-oxobutanoate [mitochondrion] + H+ [mitochondrion] + pyruvate [mitochondrion] + 1.7253e-05 prot_W0T7M0 [cytoplasm] + 1.7253e-05 prot_W0T8S2 [cytoplasm] -> (S)-2-acetyl-2-hydroxybutanoate [mitochondrion] + CO2 [mitochondrion]
   Genes: ILV6 [KLMA_30148] and ILV2 [KLMA_30105]

21. (S)-2-Aceto-2-hydroxybutanoate:NADP+ oxidoreductase (isomerizing) (No1) (r_0709No1)
   (S)-2-acetyl-2-hydroxybutanoate [mitochondrion] + 1.51791e-05 prot_W0TAV6 [cytoplasm] -> (R)-3-hydroxy-3-methyl-2-oxopentanoate [mitochondrion]
   Genes: ILV5 [KLMA_30631]

22. (R)-2,3-Dihydroxy-3-methylpentanoate:NADP+ oxidoreductase (isomerizing) (reversible) (No1) (r_0708_REVNo1)
   (R)-3-hydroxy-3-methyl-2-oxopentanoate [mitochondrion] + H+ [mitochondrion] + NADPH [mitochondrion] + 1.51791e-05 prot_W0TAV6 [cytoplasm] -> (2R,3R)-2,3-dihydroxy-3-methylpentanoate [mitochondrion] + NADP(+) [mitochondrion]
   Genes: ILV5 [KLMA_30631]

23. (R)-2,3-Dihydroxy-3-methylpentanoate:NADP+ oxidoreductase (isomerizing) (No1) (r_0708No1)
   (2R,3R)-2,3-dihydroxy-3-methylpentanoate [mitochondrion] + NADP(+) [mitochondrion] + 1.51791e-05 prot_W0TAV6 [cytoplasm] -> (R)-3-hydroxy-3-methyl-2-oxopentanoate [mitochondrion] + H+ [mitochondrion] + NADPH [mitochondrion]
   Genes: ILV5 [KLMA_30631]

24. (S)-2-Aceto-2-hydroxybutanoate:NADP+ oxidoreductase (isomerizing) (reversible) (No1) (r_0709_REVNo1)
   (R)-3-hydroxy-3-methyl-2-oxopentanoate [mitochondrion] + 1.51791e-05 prot_W0TAV6 [cytoplasm] -> (S)-2-acetyl-2-hydroxybutanoate [mitochondrion]
   Genes: ILV5 [KLMA_30631]

25. (R)-2,3-Dihydroxy-3-methylpentanoate hydro-lyase (No1) (r_0710No1)
   (2R,3R)-2,3-dihydroxy-3-methylpentanoate [mitochondrion] + 1.1111e-05 prot_W0TB52 [cytoplasm] -> (S)-3-methyl-2-oxopentanoate [mitochondrion] + H2O [mitochondrion]
   Genes: ILV3 [KLMA_40259]

26. (R)-2,3-Dihydroxy-3-methylbutanoate:NADP+ oxidoreductase (isomerizing) (No1) (r_0706No1)
   (R)-2,3-dihydroxy-3-methylbutanoate [mitochondrion] + NADP(+) [mitochondrion] + 1.51791e-05 prot_W0TAV6 [cytoplasm] -> 3-hydroxy-3-methyl-2-oxobutanoic acid [mitochondrion] + H+ [mitochondrion] + NADPH [mitochondrion]
   Genes: ILV5 [KLMA_30631]

27. (R)-2,3-Dihydroxy-3-methylbutanoate:NADP+ oxidoreductase (isomerizing) (reversible) (No1) (r_0706_REVNo1)
   3-hydroxy-3-methyl-2-oxobutanoic acid [mitochondrion] + H+ [mitochondrion] + NADPH [mitochondrion] + 1.51791e-05 prot_W0TAV6 [cytoplasm] -> (R)-2,3-dihydroxy-3-methylbutanoate [mitochondrion] + NADP(+) [mitochondrion]
   Genes: ILV5 [KLMA_30631]

28. (R)-2,3-Dihydroxy-3-methylbutanoate hydro-lyase (No1) (r_0707No1)
   (R)-2,3-dihydroxy-3-methylbutanoate [mitochondrion] + 1.1111e-05 prot_W0TB52 [cytoplasm] -> 3-methyl-2-oxobutanoate [mitochondrion] + H2O [mitochondrion]
   Genes: ILV3 [KLMA_40259]

29. (S)-2-Acetolactate methylmutase (reversible) (No1) (r_0711_REVNo1)
   3-hydroxy-3-methyl-2-oxobutanoic acid [mitochondrion] + 1.51791e-05 prot_W0TAV6 [cytoplasm] -> (S)-2-acetolactate [mitochondrion]
   Genes: ILV5 [KLMA_30631]

30. (S)-2-Acetolactate pyruvate-lyase (carboxylating) (arm) (arm_r_0693)
   (S)-2-acetolactate + TDP -> pmet_r_0693  (mitochondrion)
   Genes: ILV2 [KLMA_30105] or ILV6 [KLMA_30148]

31. (S)-2-Acetolactate pyruvate-lyase (carboxylating) (No1) (r_0693No1)
   1.7253e-05 prot_W0T7M0 [cytoplasm] + pmet_r_0693 [mitochondrion] -> 2-(alpha-hydroxyethyl)thiamine diphosphate [mitochondrion] + 2 H+ [mitochondrion] + pyruvate [mitochondrion]
   Genes: ILV2 [KLMA_30105]

32. (S)-2-Acetolactate pyruvate-lyase (carboxylating) (reversible) (arm) (arm_r_0693_REV)
   2-(alpha-hydroxyethyl)thiamine diphosphate + 2 H+ + pyruvate -> pmet_r_0693_REV  (mitochondrion)
   Genes: ILV2 [KLMA_30105] or ILV6 [KLMA_30148]

33. (S)-2-Acetolactate pyruvate-lyase (carboxylating) (reversible) (No1) (r_0693_REVNo1)
   1.7253e-05 prot_W0T7M0 [cytoplasm] + pmet_r_0693_REV [mitochondrion] -> (S)-2-acetolactate [mitochondrion] + TDP [mitochondrion]
   Genes: ILV2 [KLMA_30105]

34. (S)-2-Acetolactate methylmutase (No1) (r_0711No1)
   (S)-2-acetolactate [mitochondrion] + 1.51791e-05 prot_W0TAV6 [cytoplasm] -> 3-hydroxy-3-methyl-2-oxobutanoic acid [mitochondrion]
   Genes: ILV5 [KLMA_30631]

35. (S)-2-Acetolactate pyruvate-lyase (carboxylating) (reversible) (No2) (r_0693_REVNo2)
   1.7253e-05 prot_W0T8S2 [cytoplasm] + pmet_r_0693_REV [mitochondrion] -> (S)-2-acetolactate [mitochondrion] + TDP [mitochondrion]
   Genes: ILV6 [KLMA_30148]

36. (S)-2-Acetolactate pyruvate-lyase (carboxylating) (No2) (r_0693No2)
   1.7253e-05 prot_W0T8S2 [cytoplasm] + pmet_r_0693 [mitochondrion] -> 2-(alpha-hydroxyethyl)thiamine diphosphate [mitochondrion] + 2 H+ [mitochondrion] + pyruvate [mitochondrion]
   Genes: ILV6 [KLMA_30148]